De Novo Triacylglycerol Biosynthesis TG(i-24:0/i-24:0/i-16:0) (SMP0108208, PW109250)

Organism: Rattus norvegicus
Category: Metabolic

Steps
1. NADH + Dihydroxyacetone phosphate + Hydrogen Ion => NAD + Glycerol 3-phosphate; catalyst: Glycerol-3-phosphate dehydrogenase [NAD(+)], cytoplasmic (Gpd1l)
2. Isotetracosanoyl-CoA + Glycerol 3-phosphate => Coenzyme A + LPA(i-24:0/0:0); catalyst: Glycerol-3-phosphate acyltransferase 2, mitochondrial (Gpat2)
3. Transport: LPA(i-24:0/0:0) [Mitochondrial Outer Membrane] => LPA(i-24:0/0:0) [Endoplasmic Reticulum Membrane]
4. Isotetracosanoyl-CoA + LPA(i-24:0/0:0) => Coenzyme A + PA(i-24:0/i-24:0); catalyst: 1-acylglycerol-3-phosphate O-acyltransferase 1
5. Water + PA(i-24:0/i-24:0) => Phosphate + DG(i-24:0/i-24:0/0:0); catalyst: Lipin 2
6. Isohexadecanoyl-CoA + DG(i-24:0/i-24:0/0:0) => TG(i-24:0/i-24:0/i-16:0) + Coenzyme A; catalyst: Diacylglycerol O-acyltransferase (Dgat1)

Linked pathways
Glycolysis via Dihydroxyacetone phosphate

Proteins
Glycerol-3-phosphate dehydrogenase [NAD(+)] (Gpd1l, D3ZAP9); Glycerol-3-phosphate acyltransferase 2, mitochondrial (Gpat2, D3ZI76); 1-acylglycerol-3-phosphate O-acyltransferase 1; Lipin 2; Diacylglycerol O-acyltransferase 1 (Dgat1, Q9ERM3)

Metabolites
Coenzyme A; DG(i-24:0/i-24:0/0:0); Dihydroxyacetone phosphate; Glycerol 3-phosphate; Hydrogen Ion; Isohexadecanoyl-CoA; Isotetracosanoyl-CoA; LPA(i-24:0/0:0); NAD; NADH; PA(i-24:0/i-24:0); Phosphate; TG(i-24:0/i-24:0/i-16:0); Water

Summary
A triglyceride (TG, triacylglycerol, TAG, or triacylglyceride) is an ester derived from glycerol and three fatty acids. Triglycerides are the main constituents of body fat in humans and other animals, as well as vegetable fat. They are also present in the blood to enable the bidirectional transference of adipose fat and blood glucose from the liver, and are a major component of human skin oils (Wikipedia). De novo biosynthesis of triglycerides is also known as the phosphatidic acid pathway, and it is mainly associated with the liver and adipose tissue. All membrane-localized enzymes are coloured dark green in the image. First, dihydroxyacetone phosphate (or glycerone phosphate) from glycolysis is used by the cytosolic enzyme glycerol-3-phosphate dehydrogenase [NAD(+)] to synthesize sn-glycerol 3-phosphate. Second, the mitochondrial outer membrane enzyme glycerol-3-phosphate acyltransferase esterifies an acyl-group to the sn-1 position of sn-glycerol 3-phosphate to form 1-acyl-sn-glycerol 3-phosphate (lysophosphatidic acid or LPA). The next three steps are localized to the endoplasmic reticulum membrane. The enzyme 1-acyl-sn-glycerol-3-phosphate acyltransferase converts LPA into phosphatidic acid (1,2-diacyl-sn-glycerol 3-phosphate) by esterifying an acyl-group to the sn-2 position of the glycerol backbone. Next, magnesium-dependent phosphatidate phosphatase catalyzes the conversion of phosphatidic acid into diacylglycerol. Last, the enzyme diacylglycerol O-acyltransferase synthesizes triacylglycerol from diacylglycerol and a fatty acyl-CoA.